Cardiolipin Biosynthesis CL(18:1(9Z)/16:0/18:2(9Z,12Z)/22:5(4Z,7Z,10Z,13Z,16Z)) (SMP0651998)

Organism: Rattus norvegicus
Category: Metabolite Pathway / Metabolic
Propagated by homology from SMP0214117

Summary:
Cardiolipin (CL) is an important component of the inner mitochondrial membrane where it constitutes about 20% of the total lipid composition. It is essential for the optimal function of numerous enzymes that are involved in mitochondrial energy metabolism (Wikipedia). Cardiolipin biosynthesis occurs mainly in the mitochondria, but there also exists an alternative synthesis route for CDP-diacylglycerol that takes place in the endoplasmic reticulum. This second route may supplement this pathway. All membrane-localized enzymes are coloured dark green in the image. First, dihydroxyacetone phosphate (or glycerone phosphate) from glycolysis is used by the cytosolic enzyme glycerol-3-phosphate dehydrogenase [NAD(+)] to synthesize sn-glycerol 3-phosphate. Second, the mitochondrial outer membrane enzyme glycerol-3-phosphate acyltransferase esterifies an acyl-group to the sn-1 position of sn-glycerol 3-phosphate to form 1-acyl-sn-glycerol 3-phosphate (lysophosphatidic acid or LPA). Third, the enzyme 1-acyl-sn-glycerol-3-phosphate acyltransferase converts LPA into phosphatidic acid (PA or 1,2-diacyl-sn-glycerol 3-phosphate) by esterifying an acyl-group to the sn-2 position of the glycerol backbone. PA is then transferred to the inner mitochondrial membrane to continue cardiolipin synthesis. Fourth, magnesium-dependent phosphatidate cytidylyltransferase catalyzes the conversion of PA into CDP-diacylglycerol. Fifth, CDP-diacylglycerol--glycerol-3-phosphate 3-phosphatidyltransferase synthesizes phosphatidylglycerophosphate (PGP). Sixth, phosphatidylglycerophosphatase and protein-tyrosine phosphatase dephosphorylates PGP to form phosphatidylglycerol (PG). Last, cardiolipin synthase catalyzes the synthesis of cardiolipin by transferring a phosphatidyl group from a second CDP-diacylglycerol to PG. It requires a divalent metal cation cofactor.

References:
PMID 15057822, PMID 22673903, PMID 15489334, PMID 15632090